One subsystem of myb71 (jotech/gapseq), a genome-scale metabolic model of an organism or community that the file does not name: 5 reactions and 13 genes.

1. 3-Oxopropanoate:NAD+ oxidoreductase (decarboxylating, CoA-acetylating), EC 1.2.1.18
   NAD + CoA + 3-Oxopropanoate -> CO2 + NADH + Acetyl-CoA  (cytosol)
   Genes: MYb71_1_209 or MYb71_1_215 or MYb71_1_2166 or MYb71_1_2357 or MYb71_1_2579 or MYb71_1_410 or MYb71_1_601 or MYb71_2_1903 or MYb71_2_260 or MYb71_2_757
   KEGG R00705; MetaNetX MNXR101665

2. 3-Oxopropanoate:NADP+ oxidoreductase (decarboxylating, CoA-acetylating), EC 1.2.1.18
   NADP + CoA + 3-Oxopropanoate -> CO2 + NADPH + Acetyl-CoA  (cytosol)
   Genes: MYb71_1_209 or MYb71_1_215 or MYb71_1_2166 or MYb71_1_2357 or MYb71_1_2579 or MYb71_1_410 or MYb71_1_601 or MYb71_2_1903 or MYb71_2_260 or MYb71_2_757
   KEGG R00706; MetaNetX MNXR106650

3. 3-oxopropanoate:NADP+ oxidoreductase (CoA-malonylating), EC 1.2.1.18
   NADP + CoA + 3-Oxopropanoate <-> H+ + NADPH + Malonyl-CoA  (cytosol)
   Genes: MYb71_1_209 or MYb71_1_215 or MYb71_1_2166 or MYb71_1_2357 or MYb71_1_2579 or MYb71_1_410 or MYb71_1_601 or MYb71_2_1903 or MYb71_2_260 or MYb71_2_757
   KEGG R00740; MetaNetX MNXR106663

4. L-Alanine:3-oxopropanoate aminotransferase, EC 2.6.1.18
   L-Alanine + 3-Oxopropanoate <-> Pyruvate + beta-Alanine  (cytosol)
   Genes: MYb71_1_1964 or MYb71_1_199 or MYb71_2_1408
   KEGG R00907; MetaNetX MNXR95865

5. L-Alanine:3-oxopropanoate aminotransferase, EC 2.6.1.18
   L-Alanine + 3-Oxo-2-methylpropanoate <-> Pyruvate + L-3-Amino-isobutyrate  (cytosol)
   Genes: MYb71_1_1964 or MYb71_1_199 or MYb71_2_1408

Subsystem: beta-alanine degradation II